AGORA2 Bacillus atrophaeus 1013 2: Pyrimidine synthesis
Organism: Bacillus atrophaeus 1013 2
21 reactions and 17 genes.

- 2 ATP + L-glutamine + H2O + Bicarbonate → 2 ADP + Carbamoyl phosphate + L-glutamate + 2 H+ + phosphate in the cytosol. Carbamoyl-Phosphate Synthase (Glutamine-Hydrolysing) (EC 6.3.5.5), encoded by 723889.3.2654_4.peg or 723889.3.2655_1.peg or 723889.3.755_1.peg or 723889.3.756_4.peg.
- L-aspartate + Carbamoyl phosphate → N-Carbamoyl-L-aspartate + H+ + phosphate in the cytosol. aspartate carbamoyltransferase (EC 2.1.3.2), encoded by 723889.3.2652_5.peg.
- (S)-dihydroorotate + H2O ⇌ N-Carbamoyl-L-aspartate + H+ in the cytosol. Dihydroorotase (EC 3.5.2.3), encoded by 723889.3.2653_6.peg.
- ATP + L-glutamine + H2O + UTP → ADP + CTP + L-glutamate + 2 H+ + phosphate in the cytosol. CTP Synthase (Glutamine) (EC 6.3.4.2), encoded by 723889.3.1233_19.peg.
- Orotate + 5-Phospho-alpha-D-ribose 1-diphosphate → Orotidine 5-phosphate + Diphosphate in the cytosol. Orotidine-5-phosphate pyrophosphate phosphoribosyltransferase (EC 2.4.2.10), encoded by 723889.3.2659_13.peg.
- H+ + Orotidine 5-phosphate → CO2 + UMP in the cytosol. Orotidine-5-Phosphate Decarboxylase (EC 4.1.1.23), encoded by 723889.3.2658_14.peg.
- ATP + Uridine → ADP + H+ + UMP in the cytosol. Uridine Kinase (ATP:Uridine) (EC 2.7.1.213, 2.7.1.48), encoded by BATR132_RS00185 or udk.
- Cytidine + dCTP → CMP + dCDP + H+ in the cytosol. cytidine kinase (dCTP:Cytidine) (EC 2.7.1.48), encoded by BATR132_RS00185.
- Cytidine + dUTP → CMP + dUDP + H+ in the cytosol. cytidine kinase (dUTP:Cytidine) (EC 2.7.1.48), encoded by BATR132_RS00185.
- Cytidine + dATP → CMP + dADP + H+ in the cytosol. cytidine kinase (dATP:Cytidine) (EC 2.7.1.48), encoded by BATR132_RS00185.
- Cytidine + dGTP → CMP + dGDP + H+ in the cytosol. cytidine kinase (dGTP:Cytidine) (EC 2.7.1.48), encoded by BATR132_RS00185.
- Cytidine + dTTP → CMP + dTDP + H+ in the cytosol. cytidine kinase (dTTP:Cytidine) (EC 2.7.1.48), encoded by BATR132_RS00185.
- GTP + Uridine → GDP + H+ + UMP in the cytosol. uridine kinase (GTP:Uridine) (EC 2.7.1.48), encoded by BATR132_RS00185 or udk.
- ITP(3-) + Uridine → H+ + IDP(3-) + UMP in the cytosol. uridine kinase (ITP:Uridine) (EC 2.7.1.48), encoded by BATR132_RS00185 or udk.
- Uridine + UTP → H+ + UDP + UMP in the cytosol. uridine kinase (UTP:Uridine) (EC 2.7.1.48), encoded by BATR132_RS00185.
- dCTP + Uridine → dCDP + H+ + UMP in the cytosol. uridine kinase (dCTP:Uridine) (EC 2.7.1.48), encoded by BATR132_RS00185.
- dUTP + Uridine → dUDP + H+ + UMP in the cytosol. uridine kinase (dUTP:Uridine) (EC 2.7.1.48), encoded by BATR132_RS00185.
- dATP + Uridine → dADP + H+ + UMP in the cytosol. uridine kinase (dATP:Uridine) (EC 2.7.1.48), encoded by BATR132_RS00185.
- dGTP + Uridine → dGDP + H+ + UMP in the cytosol. uridine kinase (dGTP:Uridine) (EC 2.7.1.48), encoded by BATR132_RS00185.
- dTTP + Uridine → dTDP + H+ + UMP in the cytosol. uridine kinase (dTTP:Uridine) (EC 2.7.1.48), encoded by BATR132_RS00185.
- alpha-D-Ribose 5-phosphate + uracil ⇌ H2O + Pseudouridine 5-phosphate in the cytosol. yUMP synthetase (EC 4.2.1.70), encoded by (BATR132_RS17445 and BATR132_RS12950) or ((rluB or BATR132_RS02045) and unknown genes and BATR132_RS15060 and BATR132_RS12345).